One subsystem of R_bromii_L263 (cumbof/muODE), a genome-scale metabolic model of an organism or community that the file does not name: 6 reactions and 1 gene.

- ATP + NAD → H+ + ADP + NADP in the cytosol. ATP:NAD+ 2'-phosphotransferase (EC 2.7.1.23), encoded by NZ_DS480318_1_241.
- NAD + GTP → H+ + NADP + GDP in the cytosol. NAD kinase (GTP) (EC 2.7.1.23), encoded by NZ_DS480318_1_241.
- NAD + dATP → H+ + NADP + dADP in the cytosol. NAD kinase (dATP) (EC 2.7.1.23), encoded by NZ_DS480318_1_241.
- NAD + dGTP → H+ + NADP + dGDP in the cytosol. NAD kinase (dGTP) (EC 2.7.1.23), encoded by NZ_DS480318_1_241.
- NAD + dCTP → H+ + NADP + dCDP in the cytosol. NAD kinase (dCTP) (EC 2.7.1.23), encoded by NZ_DS480318_1_241.
- NAD + TTP → H+ + NADP + dTDP in the cytosol. NAD kinase (dTTP) (EC 2.7.1.23), encoded by NZ_DS480318_1_241.

Subsystem: NAD phosphorylation and transhydrogenation